One subsystem of KBase model GCF_000215745.1, a genome-scale metabolic model of Klebsiella aerogenes KCTC 2190: 14 reactions and 28 genes.
The model file names no subsystems; reactions are grouped by the subsystem or pathway that their identifiers have in BiGG, VMH, KEGG or MetaCyc, so a group may be only a fragment of its pathway.

reaction | equation | compartment | EC | gene rule | PMID
nitrite transport in via proton symport, reversible | H+ [extracellular space] + Nitrite [extracellular space] <-> H+ [cytosol] + Nitrite [cytosol] | several | - | EAE_19735 and EAE_16825 and EAE_15680 and EAE_19930 | -
Cadmium-translocating P-type ATPase | H2O [cytosol] + ATP [cytosol] + Cd2+ [cytosol] -> ADP [cytosol] + Phosphate [cytosol] + H+ [cytosol] + Cd2+ [extracellular space] | several | 3.6.3.3, 3.6.3.46, 3.A.3.-.- | EAE_13050 and EAE_05560 | -
FMNH2-dependent monooxygenase (sulfoacetate) | O2 + FMNH2 + Sulfoacetate -> H2O + Glyoxalate + FMN + H+ + Sulfite | cytosol | - | EAE_17240 and EAE_15275 | -
iron (II) transport via ABC system | H2O [cytosol] + ATP [cytosol] + Fe2+ [extracellular space] -> ADP [cytosol] + Phosphate [cytosol] + H+ [cytosol] + Fe2+ [cytosol] | several | - | EAE_05305 | -
phosphate-transporting ATPase | H2O [cytosol] + ATP [cytosol] + Phosphate [extracellular space] <-> ADP [cytosol] + 2 Phosphate [cytosol] + H+ [cytosol] | several | 3.6.3.27, 3.A.1.7.-, 7.3.2.1 | EAE_07130 and EAE_07140 and EAE_07135 and EAE_12260 and EAE_07125 | -
zinc transport via ABC system | H2O [cytosol] + ATP [cytosol] + Zn2+ [extracellular space] -> ADP [cytosol] + Phosphate [cytosol] + Zn2+ [cytosol] + H+ [cytosol] | several | 3.A.1.15.-, 7.2.2.s | EAE_22835 and EAE_01540 and EAE_01530 and EAE_01535 and EAE_22845 and EAE_22840 | -
K(+)-importing ATPase | H2O [cytosol] + ATP [cytosol] + K+ [extracellular space] -> ADP [cytosol] + Phosphate [cytosol] + H+ [cytosol] + K+ [cytosol] | several | 3.6.3.10, 3.6.3.12, 7.2.2.d | EAE_14080 or EAE_14085 or EAE_14075 | -
FMN-dependent monooxygenase (taurine) | O2 + Taurine + FMNH2 -> H2O + FMN + H+ + Sulfite + Aminoacetaldehyde | cytosol | 1.14.14.5 | EAE_17240 and EAE_15275 | -
sulfate-transporting ATPase | H2O [cytosol] + ATP [cytosol] + Sulfate [extracellular space] -> ADP [cytosol] + Phosphate [cytosol] + Sulfate [cytosol] + H+ [cytosol] | several | 3.6.3.25 | EAE_00355 or (EAE_00410 and EAE_00420 and EAE_00415 and EAE_00405) | -
ATP phosphohydrolase (ferric-ion-transporting) | H2O [cytosol] + ATP [cytosol] + fe3 [extracellular space] -> ADP [cytosol] + Phosphate [cytosol] + H+ [cytosol] + fe3 [cytosol] | several | 3.6.3.30, 7.2.2.e | - | -
Mercury (Hg+2) ABC transporter | H2O [cytosol] + ATP [cytosol] + Hg2+ [cytosol] -> ADP [cytosol] + Phosphate [cytosol] + H+ [cytosol] + Hg2+ [extracellular space] | several | - | EAE_13050 and EAE_05560 | -
FMNH2-dependent monooxygenase (ethanesulfonate) | O2 + FMNH2 + ethanesulfonate -> H2O + FMN + H+ + Acetaldehyde + Sulfite | cytosol | - | EAE_17240 and EAE_15275 | -
thiosulfate transport via ABC system | H2O [cytosol] + ATP [cytosol] + H2S2O3 [extracellular space] -> ADP [cytosol] + Phosphate [cytosol] + H+ [cytosol] + H2S2O3 [cytosol] | several | 3.6.3.25, 7.3.2.d | EAE_00420 or EAE_00405 | -
FMNH2-dependent monooxygenase | O2 + FMNH2 + Isethionate -> H2O + FMN + H+ + Sulfite + Glycolaldehyde | cytosol | 1.14.14.5 | EAE_17240 and EAE_15275 | -

Genes: EAE_19735, EAE_16825, EAE_15680, EAE_19930, EAE_13050, EAE_05560, EAE_17240, EAE_15275, EAE_05305, EAE_07130, EAE_07140, EAE_07135, EAE_12260, EAE_07125, EAE_22835, EAE_01540, EAE_01530, EAE_01535, EAE_22845, EAE_22840, EAE_14080, EAE_14085, EAE_14075, EAE_00355, EAE_00410, EAE_00420, EAE_00415, EAE_00405

Subsystem: Inorganic Ion Transport and Metabolism